AGORA2 Escherichia coli KTE179: Vitamin A metabolism
Organism: Escherichia coli KTE179
4 reactions and 16 genes.

reaction | equation | compartment | EC | gene rule | PMID
RDH1: Retinol Dehydrogenase (All-Trans) | NAD+ + All-trans-Retinol <=> H+ + NADH + All-trans-Retinal | cytosol | 1.1.1.1, 1.1.1.105 | WP_000234743.1 or WKW_RS17750 or WP_000135343.1 or WKW_RS20555 or WKW_RS16635 or WKW_RS03815 or WP_001058819.1 or WP_001468551.1 or WKW_RS01715 or WKW_RS05270 or WKW_RS22345 or WP_000645197.1 | -
RETI1: Retinol Isomerase (11-Cis) | All-trans-Retinol <=> 11-cis-retinol | cytosol | 5.2.1.7 | WP_001216325.1 | -
HMR_6671: Long-Chain-Alcohol O-Fatty-Acyltransferase | Palmitoyl-CoA (n-C16:0CoA) + 11-cis-retinol <=> 11-Cis-Retinyl-Palmitate + CoA | cytosol | 2.3.1.75, 2.3.1.76, 2.3.1.135 | WKW_RS12400 or WP_000584522.1 or WP_000086709.1 | -
RTNLAT: Acyl-CoA:retinol O-acyltransferase | Acyl coenzyme A + All-trans-Retinol <=> Retinyl Ester + CoA + H+ | cytosol | - | WP_000086709.1 or WP_000584522.1 or WKW_RS12400 | -

Genes: WKW_RS12400, WP_000584522.1, WP_000086709.1, WP_000234743.1, WKW_RS17750, WP_000135343.1, WKW_RS20555, WKW_RS16635, WKW_RS03815, WP_001058819.1, WP_001468551.1, WKW_RS01715, WKW_RS05270, WKW_RS22345, WP_000645197.1, WP_001216325.1